239935.2189 (emmamglass/ProbioticsAndWomensHealth): Glucosinolate biosynthesis
Organism: Akkermansia muciniphila
6 reactions and 1 gene.
The model file names no subsystems; reactions are grouped by the subsystem or pathway that their identifiers have in BiGG, VMH, KEGG or MetaCyc, so a group may be only a fragment of its pathway.
The model names genes by KEGG entries, such as amu:Amuc_0666. These are probably homologs, not this organism's own genes.

reaction | equation | compartment | EC | gene rule | PMID
2-(2'-methylthio)ethylmalate hydroxymutase | 2-(2'-Methylthio)ethylmalate <-> 3-(2'-Methylthio)ethylmalate | cytosol | 5.4.4.- | amu:Amuc_0666 | -
2-(3'-methylthio)heptylmalate hydroxymutase | 2-(7'-Methylthio)heptylmalate <-> 3-(7'-Methylthio)heptylmalate | cytosol | 5.4.4.- | amu:Amuc_0666 | -
2-(3'-methylthio)butylmalate hydroxymutase | 2-(4'-Methylthio)butylmalate <-> 3-(4'-Methylthio)butylmalate | cytosol | 5.4.4.- | amu:Amuc_0666 | -
2-(3'-methylthio)pentylmalate hydroxymutase | 2-(5'-Methylthio)pentylmalate <-> 3-(5'-Methylthio)pentylmalate | cytosol | 5.4.4.- | amu:Amuc_0666 | -
2-(3'-methylthio)hexylmalate hydroxymutase | 2-(6'-Methylthio)hexylmalate <-> 3-(6'-Methylthio)hexylmalate | cytosol | 5.4.4.- | amu:Amuc_0666 | -
2-(3'-methylthio)propylmalate hydroxymutase | 2-(3'-Methylthio)propylmalate <-> 3-(3'-Methylthio)propylmalate | cytosol | 5.4.4.- | amu:Amuc_0666 | -